One subsystem of 161_or_mb1_mdr_rdr_dp_mb2_lib_bz_fix (JorgeAEP/JorgeEspejel_MasterThesis), a genome-scale metabolic model of an organism or community that the file does not name: 10 reactions and 17 genes.
The model file names no subsystems; reactions are grouped by the subsystem or pathway that their identifiers have in BiGG, VMH, KEGG or MetaCyc, so a group may be only a fragment of its pathway.

- L-Alanine <-> D-Alanine in the cytosol. Alanine racemase (EC 5.1.1.1), encoded by JKJGDJ_02555 or JKJGDJ_03048. Rhea 20249, 20250; KEGG R00401; MetaNetX MNXR95693.
- D-Alanine + FAD + H2O -> FADH2 + Ammonium + Pyruvate in the cytosol. D-Amino acid dehydrogenase (EC 1.4.99.1), encoded by JKJGDJ_03037 or JKJGDJ_03104. MetaNetX MNXR97073.
- 2-Oxoglutarate + L-Alanine <-> L-Glutamate + Pyruvate in the cytosol. L-alanine transaminase (EC 2.6.1.2), encoded by JKJGDJ_00779 or JKJGDJ_01138. Rhea 19453, 19454; KEGG R00258; MetaNetX MNXR95698.
- 2-Oxoglutarate + L-Aspartate <-> L-Glutamate + Oxaloacetate in the cytosol. Aspartate transaminase (EC 2.6.1.1), encoded by JKJGDJ_00779 or JKJGDJ_00944 or JKJGDJ_01115 or JKJGDJ_03038. Rhea 21824, 21825; KEGG R00355; MetaNetX MNXR96079.
- L-Asparagine + H2O -> L-Aspartate + Ammonium in the periplasm. L-asparaginase (EC 3.5.1.1, 3.5.1.38, 3.5.5.4), encoded by JKJGDJ_00827. Rhea 21016, 21017; KEGG R00485; MetaNetX MNXR96056.
- D-Aspartate <-> L-Aspartate in the cytosol. Aspartate racemase (EC 5.1.1.13), encoded by JKJGDJ_01068 or JKJGDJ_05659. Rhea 14973, 14974; KEGG R00491; MetaNetX MNXR96097.
- L-Aspartate + ATP + L-Glutamine + H2O -> AMP + L-Asparagine + L-Glutamate + H+ + Diphosphate in the cytosol. Asparagine synthase (glutamine-hydrolysing) (EC 6.3.5.4), encoded by JKJGDJ_05253 or JKJGDJ_05265. Rhea 12228, 12229; KEGG R00578; MetaNetX MNXR96059.
- L-Asparagine + H2O -> L-Aspartate + Ammonium in the cytosol. L-asparaginase (EC 3.5.1.1, 3.5.1.38, 3.5.5.4), encoded by JKJGDJ_00827 or JKJGDJ_01345. Rhea 21016, 21017; KEGG R00485; MetaNetX MNXR96056.
- L-Aspartate + ATP + Ammonium -> AMP + L-Asparagine + H+ + Diphosphate in the cytosol. Asparagine synthetase (EC 6.3.1.1, 6.3.5.4), encoded by JKJGDJ_00827. Rhea 11372, 11373; KEGG R00483; MetaNetX MNXR96060.
- L-Aspartate + H2O + O2 -> Hydrogen peroxide + Ammonium + Oxaloacetate in the cytosol. L-aspartate oxidase (EC 1.4.3.16, 1.4.3.2), encoded by JKJGDJ_01722 or JKJGDJ_02265. Rhea 19025, 19026; KEGG R00357; MetaNetX MNXR96088.

Genes: JKJGDJ_02555, JKJGDJ_03048, JKJGDJ_00779, JKJGDJ_01138, JKJGDJ_00827, JKJGDJ_01345, JKJGDJ_05253, JKJGDJ_05265, JKJGDJ_01722, JKJGDJ_02265, JKJGDJ_01068, JKJGDJ_05659, JKJGDJ_00944, JKJGDJ_01115, JKJGDJ_03038, JKJGDJ_03037, JKJGDJ_03104

Subsystem: Alanine and Aspartate Metabolism